One subsystem of PlantCoreMetabolism v1.3.0 (NAMlab/PlantEd), a genome-scale metabolic model of an organism or community that the file does not name: 21 reactions.

- PHOSPHO-ENOL-PYRUVATE + H2O + ERYTHROSE-4P => 3-DEOXY-D-ARABINO-HEPTULOSONATE-7-P + Pi in the plastid. DAHPSYN-RXN:2-dehydro-3-deoxyphosphoheptonate aldolase (EC 2.5.1.54), no gene assigned.
- 3-DEOXY-D-ARABINO-HEPTULOSONATE-7-P => DEHYDROQUINATE + Pi in the plastid. 3-DEHYDROQUINATE-SYNTHASE-RXN:NIL (EC 4.2.3.4), no gene assigned.
- DEHYDROQUINATE => 3-DEHYDRO-SHIKIMATE + H+ + H2O in the plastid. 3-DEHYDROQUINATE-DEHYDRATASE-RXN:NIL (EC 4.2.1.10), no gene assigned.
- 2 H+ + NADPH + 3-DEHYDRO-SHIKIMATE => NADP + SHIKIMATE in the plastid. SHIKIMATE-5-DEHYDROGENASE-RXN:Shikimate 5-dehydrogenase (EC 1.1.1.25), no gene assigned.
- SHIKIMATE + ATP => SHIKIMATE-5P + 0.9 H+ + ADP in the plastid. SHIKIMATE-KINASE-RXN:shikimate-kinase (EC 2.7.1.71), no gene assigned.
- PHOSPHO-ENOL-PYRUVATE + SHIKIMATE-5P => Pi + 3-ENOLPYRUVYL-SHIKIMATE-5P in the plastid. 2.5.1.19-RXN:NIL, no gene assigned.
- 3-ENOLPYRUVYL-SHIKIMATE-5P => Pi + CHORISMATE in the plastid. CHORISMATE-SYNTHASE-RXN:Chorismate synthase (EC 4.2.3.5), no gene assigned.
- PHOSPHO-ENOL-PYRUVATE + H2O + ERYTHROSE-4P => 3-DEOXY-D-ARABINO-HEPTULOSONATE-7-P + Pi in the plastid. DAHPSYN-RXN:2-dehydro-3-deoxyphosphoheptonate aldolase (EC 2.5.1.54), no gene assigned.
- 3-DEOXY-D-ARABINO-HEPTULOSONATE-7-P => DEHYDROQUINATE + Pi in the plastid. 3-DEHYDROQUINATE-SYNTHASE-RXN:NIL (EC 4.2.3.4), no gene assigned.
- DEHYDROQUINATE => 3-DEHYDRO-SHIKIMATE + H+ + H2O in the plastid. 3-DEHYDROQUINATE-DEHYDRATASE-RXN:NIL (EC 4.2.1.10), no gene assigned.
- 2 H+ + NADPH + 3-DEHYDRO-SHIKIMATE => NADP + SHIKIMATE in the plastid. SHIKIMATE-5-DEHYDROGENASE-RXN:Shikimate 5-dehydrogenase (EC 1.1.1.25), no gene assigned.
- SHIKIMATE + ATP => SHIKIMATE-5P + 0.9 H+ + ADP in the plastid. SHIKIMATE-KINASE-RXN:shikimate-kinase (EC 2.7.1.71), no gene assigned.
- PHOSPHO-ENOL-PYRUVATE + SHIKIMATE-5P => 3-ENOLPYRUVYL-SHIKIMATE-5P + Pi in the plastid. 2.5.1.19-RXN:NIL, no gene assigned.
- 3-ENOLPYRUVYL-SHIKIMATE-5P => Pi + CHORISMATE in the plastid. CHORISMATE-SYNTHASE-RXN:Chorismate synthase (EC 4.2.3.5), no gene assigned.
- PHOSPHO-ENOL-PYRUVATE + H2O + ERYTHROSE-4P => 3-DEOXY-D-ARABINO-HEPTULOSONATE-7-P + Pi in the plastid. DAHPSYN-RXN:2-dehydro-3-deoxyphosphoheptonate aldolase (EC 2.5.1.54), no gene assigned.
- 3-DEOXY-D-ARABINO-HEPTULOSONATE-7-P => DEHYDROQUINATE + Pi in the plastid. 3-DEHYDROQUINATE-SYNTHASE-RXN:NIL (EC 4.2.3.4), no gene assigned.
- DEHYDROQUINATE => 3-DEHYDRO-SHIKIMATE + H+ + H2O in the plastid. 3-DEHYDROQUINATE-DEHYDRATASE-RXN:NIL (EC 4.2.1.10), no gene assigned.
- 2 H+ + NADPH + 3-DEHYDRO-SHIKIMATE => NADP + SHIKIMATE in the plastid. SHIKIMATE-5-DEHYDROGENASE-RXN:Shikimate 5-dehydrogenase (EC 1.1.1.25), no gene assigned.
- SHIKIMATE + ATP => SHIKIMATE-5P + 0.9 H+ + ADP in the plastid. SHIKIMATE-KINASE-RXN:shikimate-kinase (EC 2.7.1.71), no gene assigned.
- PHOSPHO-ENOL-PYRUVATE + SHIKIMATE-5P => 3-ENOLPYRUVYL-SHIKIMATE-5P + Pi in the plastid. 2.5.1.19-RXN:NIL, no gene assigned.
- 3-ENOLPYRUVYL-SHIKIMATE-5P => Pi + CHORISMATE in the plastid. CHORISMATE-SYNTHASE-RXN:Chorismate synthase (EC 4.2.3.5), no gene assigned.

Subsystem: chorismatebiosynthesis